Pathway: Metabolic pathways - Candidatus Tyloplasma litorale
KEGG pathway tll01100
Organism: Candidatus Tyloplasma litorale (Prokaryotes > Bacteria > Mycoplasmatota > Tyloplasma)
Derived from the reference map by orthology, which does not show that the pathway is active here.
Only part of this genome's gene assignments is listed here.
Class: Pathway map

Glycolysis (Embden-Meyerhof pathway), glucose => pyruvate (module M00001, complete in this genome)
1) alpha-D-Glucose <=> alpha-D-Glucose 6-phosphate. ATP + alpha-D-Glucose <=> ADP + alpha-D-Glucose 6-phosphate (R01786, EC 2.7.1.2). Catalysed by glucokinase: TYPL_3840.
2) alpha-D-Glucose 6-phosphate <=> D-Fructose 6-phosphate (R13199, EC 5.3.1.9). Catalysed by glucose-6-phosphate isomerase: TYPL_4610.
3) D-Fructose 6-phosphate <=> D-Fructose 1,6-bisphosphate. ATP + D-Fructose 6-phosphate <=> ADP + D-Fructose 1,6-bisphosphate (R00756, EC 2.7.1.11). Catalysed by 6-phosphofructokinase 1: pfkA (TYPL_3600).
4) D-Fructose 1,6-bisphosphate <=> Glycerone phosphate + D-Glyceraldehyde 3-phosphate (R01068, EC 4.1.2.13). Catalysed by fructose-bisphosphate aldolase, class II: fbaA (TYPL_0370).
5) Glycerone phosphate <=> D-Glyceraldehyde 3-phosphate. D-Glyceraldehyde 3-phosphate <=> Glycerone phosphate (R01015, EC 5.3.1.1). Catalysed by triosephosphate isomerase (TIM): tpiA (TYPL_3670).
6) D-Glyceraldehyde 3-phosphate <=> 3-Phospho-D-glyceroyl phosphate. D-Glyceraldehyde 3-phosphate + Orthophosphate + NAD+ <=> 3-Phospho-D-glyceroyl phosphate + NADH + H+ (R01061, EC 1.2.1.12). Catalysed by glyceraldehyde 3-phosphate dehydrogenase (phosphorylating): TYPL_3720.
7) 3-Phospho-D-glyceroyl phosphate <=> 3-Phospho-D-glycerate. ATP + 3-Phospho-D-glycerate <=> ADP + 3-Phospho-D-glyceroyl phosphate (R01512, EC 2.7.2.3). Catalysed by phosphoglycerate kinase: pgk (TYPL_3680).
8) 3-Phospho-D-glycerate <=> 2-Phospho-D-glycerate. 2-Phospho-D-glycerate <=> 3-Phospho-D-glycerate (R01518, EC 5.4.2.12). Catalysed by 2,3-bisphosphoglycerate-independent phosphoglycerate mutase: gpmI (TYPL_3650).
9) 2-Phospho-D-glycerate <=> Phosphoenolpyruvate. 2-Phospho-D-glycerate <=> Phosphoenolpyruvate + H2O (R00658, EC 4.2.1.11). Catalysed by enolase 1/2/3: eno (TYPL_3610).
10) Phosphoenolpyruvate <=> Pyruvate. ATP + Pyruvate <=> ADP + Phosphoenolpyruvate (R00200, EC 2.7.1.40). Catalysed by pyruvate kinase: TYPL_3590.

Deoxyribonucleotide biosynthesis, ADP/GDP/CDP/UDP => dATP/dGTP/dCTP/dUTP (module M00053, partly present)
1) ADP <=> dADP. dADP + Thioredoxin disulfide + H2O <=> Thioredoxin + ADP (R02017, EC 1.17.4.1). Catalysed by ribonucleoside-diphosphate reductase alpha chain: TYPL_0890; ribonucleoside-diphosphate reductase beta chain: TYPL_0900.
2) dADP <=> dATP. Reaction R01137.
3) New starting compound: GDP <=> dGDP. dGDP + Thioredoxin disulfide + H2O <=> GDP + Thioredoxin (R02019, EC 1.17.4.1). Catalysed by ribonucleoside-diphosphate reductase alpha chain: TYPL_0890; ribonucleoside-diphosphate reductase beta chain: TYPL_0900.
4) dGDP <=> dGTP. Reaction R01857.
5) New starting compound: CDP <=> dCDP. dCDP + Thioredoxin disulfide + H2O <=> Thioredoxin + CDP (R02024, EC 1.17.4.1). Catalysed by ribonucleoside-diphosphate reductase alpha chain: TYPL_0890; ribonucleoside-diphosphate reductase beta chain: TYPL_0900.
6) dCDP <=> dCTP. Reaction R02326.
7) New starting compound: UDP <=> dUDP. dUDP + Thioredoxin disulfide + H2O <=> Thioredoxin + UDP (R02018, EC 1.17.4.1). Catalysed by ribonucleoside-diphosphate reductase alpha chain: TYPL_0890; ribonucleoside-diphosphate reductase beta chain: TYPL_0900.
8) dUDP <=> dUTP. Reaction R02331.

Adenine ribonucleotide biosynthesis, IMP => ADP,ATP (module M00049, partly present)
1) IMP <=> N6-(1,2-Dicarboxyethyl)-AMP. GTP + IMP + L-Aspartate <=> GDP + Orthophosphate + N6-(1,2-Dicarboxyethyl)-AMP (R01135, EC 6.3.4.4). Catalysed by adenylosuccinate synthase: purA (TYPL_3340).
2) N6-(1,2-Dicarboxyethyl)-AMP <=> AMP. N6-(1,2-Dicarboxyethyl)-AMP <=> Fumarate + AMP (R01083, EC 4.3.2.2). Catalysed by adenylosuccinate lyase: purB (TYPL_3320).
3) AMP <=> ADP. ATP + AMP <=> 2 ADP (R00127, EC 2.7.4.3). Catalysed by adenylate kinase: adk (TYPL_0980).
4) ADP <=> ATP. Reaction R00331.

Pyrimidine ribonucleotide biosynthesis, UMP => UDP/UTP,CDP/CTP (module M00052, partly present)
1) UMP <=> UDP. ATP + UMP <=> ADP + UDP (R00158, EC 2.7.4.22). Catalysed by uridylate kinase: pyrH (TYPL_3530).
2) UDP <=> UTP. Reaction R00156.
3) UTP <=> CTP. ATP + UTP + Ammonia <=> ADP + Orthophosphate + CTP (R00571, EC 6.3.4.2). Catalysed by CTP synthase: pyrG (TYPL_5000). Alternatively: ATP + UTP + L-Glutamine + H2O <=> ADP + Orthophosphate + CTP + L-Glutamate (R00573, EC 6.3.4.2). Catalysed by CTP synthase: pyrG.
4) CTP <=> CDP. Reaction R00570.

C1-unit interconversion, prokaryotes (module M00140, partly present)
1) Tetrahydrofolate <=> 5,10-Methylenetetrahydrofolate. 5,10-Methylenetetrahydrofolate + Glycine + H2O <=> Tetrahydrofolate + L-Serine (R00945, EC 2.1.2.1). Catalysed by glycine hydroxymethyltransferase: glyA (TYPL_4940).
2) 5,10-Methylenetetrahydrofolate <=> 5,10-Methenyltetrahydrofolate. 5,10-Methylenetetrahydrofolate + NADP+ <=> 5,10-Methenyltetrahydrofolate + NADPH (R01220, EC 1.5.1.5). Catalysed by methylenetetrahydrofolate dehydrogenase (NADP+) / methenyltetrahydrofolate cyclohydrolase: folD (TYPL_3120).
3) 5,10-Methenyltetrahydrofolate <=> 10-Formyltetrahydrofolate. 5,10-Methenyltetrahydrofolate + H2O <=> 10-Formyltetrahydrofolate + H+ (R01655, EC 3.5.4.9). Catalysed by methylenetetrahydrofolate dehydrogenase (NADP+) / methenyltetrahydrofolate cyclohydrolase: folD.
4) 10-Formyltetrahydrofolate <=> Tetrahydrofolate. Reaction R00943.

Pyrimidine deoxyribonucleotide biosynthesis, UDP => dTTP (module M00938, partly present)
1) UDP <=> dUDP. Reaction R02018 (TYPL_0890, TYPL_0900), as in step 7 of module M00053.
2) dUDP <=> dUTP. Reaction R02331.
3) dUTP <=> dUMP. Reaction R02100.
4) dUMP <=> dTMP. dUMP + 5,10-Methylenetetrahydrofolate <=> Dihydrofolate + dTMP (R02101, EC 2.1.1.45). Catalysed by thymidylate synthase: thyA (TYPL_0860).
5) dTMP <=> dTDP. ATP + dTMP <=> ADP + dTDP (R02094, EC 2.7.4.9). Catalysed by dTMP kinase: tmk (TYPL_0080).
6) dTDP <=> dTTP. Reaction R02093.

Methionine degradation (module M00035, partly present)
1) L-Methionine <=> S-Adenosyl-L-methionine. Orthophosphate + Diphosphate + S-Adenosyl-L-methionine <=> ATP + L-Methionine + H2O (R00177, EC 2.5.1.6). Catalysed by S-adenosylmethionine synthetase: metK (TYPL_2330).
2) S-Adenosyl-L-methionine <=> S-Adenosyl-L-homocysteine. S-Adenosyl-L-methionine + DNA cytosine <=> S-Adenosyl-L-homocysteine + 5-Methylcytosine in DNA (R04858, EC 2.1.1.37). Catalysed by DNA (cytosine-5)-methyltransferase 1: TYPL_1850, TYPL_1950.
3) S-Adenosyl-L-homocysteine <=> L-Homocysteine. Reaction R00192.
4) L-Serine + L-Homocysteine <=> L-Cystathionine. Reaction R01290.

GDP-Man biosynthesis, Fru-6P => GDP-Man (module M01000, partly present)
1) D-Fructose 6-phosphate <=> D-Mannose 6-phosphate. D-Mannose 6-phosphate <=> D-Fructose 6-phosphate (R00772, EC 5.3.1.8). Catalysed by mannose-6-phosphate isomerase: pmi (TYPL_0930).
2) D-Mannose 6-phosphate <=> D-Mannose 1-phosphate (R01818, EC 5.4.2.8). Catalysed by phosphomannomutase: TYPL_0940.
3) D-Mannose 1-phosphate <=> GDP-mannose. Reaction R00885.

Further reactions
  D-Erythrose 4-phosphate + Glycerone phosphate <=> Sedoheptulose 1,7-bisphosphate. Sedoheptulose 1,7-bisphosphate <=> Glycerone phosphate + D-Erythrose 4-phosphate (R01829, EC 4.1.2.13). Catalysed by fructose-bisphosphate aldolase, class II: fbaA.
  Dihydrofolate <=> Tetrahydrofolate. Tetrahydrofolate + NAD+ <=> Dihydrofolate + NADH + H+ (R00936, EC 1.5.1.3). Catalysed by dihydrofolate reductase: folA (TYPL_0870).
  Dihydrofolate <=> Tetrahydrofolate. Tetrahydrofolate + NADP+ <=> Dihydrofolate + NADPH + H+ (R00939, EC 1.5.1.3). Catalysed by dihydrofolate reductase: folA.
  1-(5'-Phosphoribosyl)-5-amino-4-(N-succinocarboxamide)-imidazole <=> 1-(5'-Phosphoribosyl)-5-amino-4-imidazolecarboxamide. 1-(5'-Phosphoribosyl)-5-amino-4-(N-succinocarboxamide)-imidazole <=> Fumarate + 1-(5'-Phosphoribosyl)-5-amino-4-imidazolecarboxamide (R04559, EC 4.3.2.2). Catalysed by adenylosuccinate lyase: purB.
  alpha-D-Glucose 6-phosphate <=> beta-D-Glucose 6-phosphate (R02739, EC 5.3.1.9). Catalysed by glucose-6-phosphate isomerase: TYPL_4610.
  L-Glutamate <=> L-Glutamyl-tRNA(Glu). tRNA(Glu) + L-Glutamate + ATP <=> L-Glutamyl-tRNA(Glu) + Diphosphate + AMP (R05578, EC 6.1.1.24). Catalysed by nondiscriminating glutamyl-tRNA synthetase: gltX (TYPL_5050).
  Uridine <=> alpha-D-Ribose 1-phosphate. Uridine + Orthophosphate <=> Uracil + alpha-D-Ribose 1-phosphate (R01876, EC 2.4.2.2). Catalysed by pyrimidine-nucleoside phosphorylase: TYPL_3380.
  Guanosine <=> alpha-D-Ribose 1-phosphate. Guanosine + Orthophosphate <=> Guanine + alpha-D-Ribose 1-phosphate (R02147, EC 2.4.2.1). Catalysed by purine-nucleoside phosphorylase: deoD (TYPL_0690).
  5-Amino-6-(5'-phospho-D-ribitylamino)uracil <=> 5-Amino-6-(1-D-ribitylamino)uracil. 5-Amino-6-(5'-phospho-D-ribitylamino)uracil + H2O <=> 5-Amino-6-(1-D-ribitylamino)uracil + Orthophosphate (R07280, EC 3.1.3.104). Catalysed by 5-amino-6-(5-phospho-D-ribitylamino)uracil phosphatase: TYPL_2030.
  Riboflavin <=> FMN. ATP + Riboflavin <=> ADP + FMN (R00549, EC 2.7.1.26). Catalysed by riboflavin kinase / FMN adenylyltransferase: TYPL_3440.
  FMN <=> FAD. ATP + FMN <=> Diphosphate + FAD (R00161, EC 2.7.7.2). Catalysed by riboflavin kinase / FMN adenylyltransferase: TYPL_3440.
  Adenylyl-[sulfur-carrier protein] <=> Thiocarboxy-[sulfur-carrier protein]. [Enzyme]-S-sulfanylcysteine + Adenylyl-[sulfur-carrier protein] + Reduced acceptor <=> AMP + Thiocarboxy-[sulfur-carrier protein] + [Enzyme]-cysteine + Acceptor (R07461, EC 2.8.1.4). Catalysed by tRNA uracil 4-sulfurtransferase: thiI (TYPL_1030).
  UDP-glucose <=> UDP-glucuronate. UDP-glucose + H2O + 2 NAD+ <=> UDP-glucuronate + 2 NADH + 2 H+ (R00286, EC 1.1.1.22). Catalysed by UDPglucose 6-dehydrogenase: rkpK (TYPL_4390).
  Nicotinate D-ribonucleotide <=> Deamino-NAD+. ATP + Nicotinate D-ribonucleotide <=> Diphosphate + Deamino-NAD+ (R03005, EC 2.7.7.18). Catalysed by nicotinate-nucleotide adenylyltransferase: nadD (TYPL_2510).
  Deamino-NAD+ <=> NAD+. ATP + Deamino-NAD+ + Ammonia <=> AMP + Diphosphate + NAD+ (R00189, EC 6.3.1.5). Catalysed by NAD+ synthase: TYPL_2730.
  Anthraniloyl-CoA <=> 2-Methylquinolin-4-ol. Anthraniloyl-CoA + 2 Malonyl-CoA <=> 2-Methylquinolin-4-ol + 3 CO2 + 3 CoA (R12049, EC 2.3.1.-). Catalysed by acyl carrier protein: TYPL_2230.
  D-Glucose 1-phosphate <=> UDP-glucose. UTP + D-Glucose 1-phosphate <=> Diphosphate + UDP-glucose (R00289, EC 2.7.7.9). Catalysed by UTP--glucose-1-phosphate uridylyltransferase: galU (TYPL_3630).
  Inosine <=> Hypoxanthine. Inosine + Orthophosphate <=> Hypoxanthine + alpha-D-Ribose 1-phosphate (R01863, EC 2.4.2.1). Catalysed by purine-nucleoside phosphorylase: deoD.
  Thiamin monophosphate <=> Thiamine. Thiamin monophosphate + H2O <=> Thiamine + Orthophosphate (R02135, EC 3.1.3.100). Catalysed by ribosome biogenesis GTPase / thiamine phosphate phosphatase: rsgA (TYPL_3210).
  Dephospho-CoA <=> CoA. ATP + Dephospho-CoA <=> ADP + CoA (R00130, EC 2.7.1.24). Catalysed by dephospho-CoA kinase: TYPL_1070.
  GMP <=> GDP. ATP + GMP <=> ADP + GDP (R00332, EC 2.7.4.8). Catalysed by guanylate kinase: TYPL_1450.
  1-Acyl-sn-glycerol 3-phosphate <=> Phosphatidate. Phosphatidate + CoA <=> 1-Acyl-sn-glycerol 3-phosphate + Acyl-CoA (R02241, EC 2.3.1.51). Catalysed by 1-acyl-sn-glycerol-3-phosphate acyltransferase: plsC (TYPL_3390).
  Phosphatidate <=> CDP-diacylglycerol. CTP + Phosphatidate <=> Diphosphate + CDP-diacylglycerol (R01799, EC 2.7.7.41). Catalysed by phosphatidate cytidylyltransferase: TYPL_3510.
  D-Ribose 5-phosphate <=> 5-Phospho-alpha-D-ribose 1-diphosphate. ATP + D-Ribose 5-phosphate <=> AMP + 5-Phospho-alpha-D-ribose 1-diphosphate (R01049, EC 2.7.6.1). Catalysed by ribose-phosphate pyrophosphokinase: prs (TYPL_4990).
  CoA <=> Acyl-carrier protein. CoA + Apo-[acyl-carrier protein] <=> Adenosine 3',5'-bisphosphate + Acyl-carrier protein (R01625, EC 2.7.8.7). Catalysed by holo-[acyl-carrier protein] synthase: TYPL_3400.
  Pyruvate <=> (S)-Lactate. (S)-Lactate + NAD+ <=> Pyruvate + NADH + H+ (R00703, EC 1.1.1.27). Catalysed by L-lactate dehydrogenase: ldh (TYPL_2370).
  Phosphoenolpyruvate <=> Pyruvate. Nucleoside triphosphate + Pyruvate <=> NDP + Phosphoenolpyruvate (R02320, EC 2.7.1.40). Catalysed by pyruvate kinase: TYPL_3590.
  GDP <=> GTP. GTP + Pyruvate <=> GDP + Phosphoenolpyruvate (R00430, EC 2.7.1.40). Catalysed by pyruvate kinase: TYPL_3590.
  Guanine <=> GMP. GMP + Diphosphate <=> Guanine + 5-Phospho-alpha-D-ribose 1-diphosphate (R01229, EC 2.4.2.8). Catalysed by hypoxanthine phosphoribosyltransferase: hpt (TYPL_0550).
  Xanthine <=> Xanthosine 5'-phosphate. Xanthosine 5'-phosphate + Diphosphate <=> Xanthine + 5-Phospho-alpha-D-ribose 1-diphosphate (R02142, EC 2.4.2.8). Catalysed by hypoxanthine phosphoribosyltransferase: hpt.
  Xanthosine <=> Xanthine. Xanthosine + Orthophosphate <=> Xanthine + alpha-D-Ribose 1-phosphate (R02297, EC 2.4.2.1). Catalysed by purine-nucleoside phosphorylase: deoD.
  Deoxyguanosine <=> Guanine. Deoxyguanosine + Orthophosphate <=> Guanine + 2-Deoxy-D-ribose 1-phosphate (R01969, EC 2.4.2.1). Catalysed by purine-nucleoside phosphorylase: deoD.
  Dihydrofolate <=> Folate. Dihydrofolate + NAD+ <=> Folate + NADH + H+ (R02235, EC 1.5.1.3). Catalysed by dihydrofolate reductase: folA.
  Folate <=> Tetrahydrofolate. Tetrahydrofolate + 2 NAD+ <=> Folate + 2 NADH + 2 H+ (R00937, EC 1.5.1.3). Catalysed by dihydrofolate reductase: folA.
  Tetrahydrofolate <=> 10-Formyltetrahydrofolate. L-Methionyl-tRNA + 10-Formyltetrahydrofolate <=> Tetrahydrofolate + N-Formylmethionyl-tRNA (R03940, EC 2.1.2.9). Catalysed by methionyl-tRNA formyltransferase: fmt (TYPL_2660).
  Folate <=> Tetrahydrofolate. Tetrahydrofolate + 2 NADP+ <=> Folate + 2 NADPH + 2 H+ (R00940, EC 1.5.1.3). Catalysed by dihydrofolate reductase: folA.
  Dihydrofolate <=> Folate. Dihydrofolate + NADP+ <=> Folate + NADPH + H+ (R02236, EC 1.5.1.3). Catalysed by dihydrofolate reductase: folA.
  Adenosine <=> Adenine. Adenosine + Orthophosphate <=> Adenine + alpha-D-Ribose 1-phosphate (R01561, EC 2.4.2.1). Catalysed by purine-nucleoside phosphorylase: deoD.
  dATP <=> dADP. dATP + Pyruvate <=> dADP + Phosphoenolpyruvate (R01138, EC 2.7.1.40). Catalysed by pyruvate kinase: TYPL_3590.
  dADP <=> dAMP. ATP + dAMP <=> ADP + dADP (R01547, EC 2.7.4.3). Catalysed by adenylate kinase: adk.
  Deoxyadenosine <=> Adenine. Deoxyadenosine + Orthophosphate <=> Adenine + 2-Deoxy-D-ribose 1-phosphate (R02557, EC 2.4.2.1). Catalysed by purine-nucleoside phosphorylase: deoD.
  dAMP <=> Deoxyadenosine. ATP + Deoxyadenosine <=> ADP + dAMP (R02089, EC 2.7.1.76). Catalysed by deoxyadenosine/deoxycytidine kinase: TYPL_2550, TYPL_2560, dck (TYPL_2570).
  Hypoxanthine <=> Deoxyinosine. Deoxyinosine + Orthophosphate <=> Hypoxanthine + 2-Deoxy-D-ribose 1-phosphate (R02748, EC 2.4.2.1). Catalysed by purine-nucleoside phosphorylase: deoD.
  IMP <=> Hypoxanthine. IMP + Diphosphate <=> Hypoxanthine + 5-Phospho-alpha-D-ribose 1-diphosphate (R01132, EC 2.4.2.8). Catalysed by hypoxanthine phosphoribosyltransferase: hpt.
  D-Fructose 1-phosphate <=> Glycerone phosphate. D-Fructose 1-phosphate <=> Glycerone phosphate + D-Glyceraldehyde (R02568, EC 4.1.2.13). Catalysed by fructose-bisphosphate aldolase, class II: fbaA.
  beta-D-Glucose <=> beta-D-Glucose 6-phosphate. ATP + beta-D-Glucose <=> ADP + beta-D-Glucose 6-phosphate (R01600, EC 2.7.1.2). Catalysed by glucokinase: TYPL_3840.
  alpha-D-Glucose 6-phosphate <=> alpha-D-Glucose. Protein N(pi)-phospho-L-histidine + D-Glucose <=> Protein histidine + alpha-D-Glucose 6-phosphate (R02738, EC 2.7.1.199). Catalysed by sugar PTS system EIIA component: TYPL_0780; maltose/glucose PTS system EIICB component: TYPL_3420; glucose PTS system EIICBA or EIICB component: TYPL_4280.
  Cytidine <=> Uridine. Cytidine + H2O <=> Uridine + Ammonia (R01878, EC 3.5.4.5). Catalysed by cytidine deaminase: TYPL_4510.
  Cytidine <=> Cytosine. Cytidine + Orthophosphate <=> Cytosine + alpha-D-Ribose 1-phosphate (R02296, EC 2.4.2.2). Catalysed by pyrimidine-nucleoside phosphorylase: TYPL_3380.
  CMP <=> Cytidine. ATP + Cytidine <=> ADP + CMP (R00513, EC 2.7.1.48). Catalysed by uridine kinase: TYPL_2780.
  CMP <=> Cytidine. UTP + Cytidine <=> UDP + CMP (R00516). Catalysed by uridine kinase: TYPL_2780.
  CMP <=> Cytidine. GTP + Cytidine <=> GDP + CMP (R00517, EC 2.7.1.48). Catalysed by uridine kinase: TYPL_2780.
  CMP <=> Cytidine. dATP + Cytidine <=> dADP + CMP (R01548). Catalysed by uridine kinase: TYPL_2780.
  CMP <=> Cytidine. dGTP + Cytidine <=> dGDP + CMP (R02091). Catalysed by uridine kinase: TYPL_2780.
  CMP <=> Cytidine. dCTP + Cytidine <=> dCDP + CMP (R02371). Catalysed by uridine kinase: TYPL_2780.
  CMP <=> Cytidine. dUTP + Cytidine <=> dUDP + CMP (R02372). Catalysed by uridine kinase: TYPL_2780.
  CDP <=> CMP. ATP + CMP <=> ADP + CDP (R00512, EC 2.7.4.25). Catalysed by CMP/dCMP kinase: cmk (TYPL_1250).
  dUDP <=> dUMP. ATP + dUMP <=> ADP + dUDP (R02098, EC 2.7.4.9). Catalysed by dTMP kinase: tmk.
  L-Serine <=> 5,10-Methylenetetrahydromethanopterin. L-Serine + 5,6,7,8-Tetrahydromethanopterin <=> 5,10-Methylenetetrahydromethanopterin + Glycine + H2O (R09099, EC 2.1.2.1). Catalysed by glycine hydroxymethyltransferase: glyA.
  UMP <=> Uracil. UMP + Diphosphate <=> Uracil + 5-Phospho-alpha-D-ribose 1-diphosphate (R00966, EC 2.4.2.9). Catalysed by uracil phosphoribosyltransferase: upp (TYPL_4930).
  UMP <=> Uridine. UTP + Uridine <=> UDP + UMP (R00967). Catalysed by uridine kinase: TYPL_2780.
  UMP <=> Uridine. GTP + Uridine <=> GDP + UMP (R00968, EC 2.7.1.48). Catalysed by uridine kinase: TYPL_2780.
  UMP <=> Uridine. ITP + Uridine <=> IDP + UMP (R00970). Catalysed by uridine kinase: TYPL_2780.
  UMP <=> Uridine. dGTP + Uridine <=> dGDP + UMP (R01880). Catalysed by uridine kinase: TYPL_2780.
  UMP <=> Uridine. dTTP + Uridine <=> dTDP + UMP (R02097). Catalysed by uridine kinase: TYPL_2780.
  UMP <=> Uridine. dCTP + Uridine <=> dCDP + UMP (R02327). Catalysed by uridine kinase: TYPL_2780.
  UMP <=> Uridine. dUTP + Uridine <=> dUDP + UMP (R02332). Catalysed by uridine kinase: TYPL_2780.
  Thiamin diphosphate <=> Thiamin monophosphate. Thiamin diphosphate + H2O <=> Thiamin monophosphate + Orthophosphate (R00615, EC 3.6.1.-). Catalysed by ribosome biogenesis GTPase / thiamine phosphate phosphatase: rsgA.
  Thiamin diphosphate <=> Thiamin triphosphate. Thiamin diphosphate + ADP <=> Thiamin triphosphate + AMP (R11319, EC 2.7.4.3). Catalysed by adenylate kinase: adk.
  Nicotinate D-ribonucleoside <=> Nicotinate. Nicotinate D-ribonucleoside + Orthophosphate <=> Nicotinate + alpha-D-Ribose 1-phosphate + H+ (R02295, EC 2.4.2.1). Catalysed by purine-nucleoside phosphorylase: deoD.
  dGDP <=> dGTP. dGTP + Pyruvate <=> dGDP + Phosphoenolpyruvate (R01858, EC 2.7.1.40). Catalysed by pyruvate kinase: TYPL_3590.
  dGDP <=> dGMP. ATP + dGMP <=> ADP + dGDP (R02090, EC 2.7.4.8). Catalysed by guanylate kinase: TYPL_1450.
  dCDP <=> dCMP. ATP + dCMP <=> ADP + dCDP (R01665, EC 2.7.4.25). Catalysed by CMP/dCMP kinase: cmk.
  Thymine <=> Thymidine. Thymidine + Orthophosphate <=> Thymine + 2-Deoxy-D-ribose 1-phosphate (R01570, EC 2.4.2.2). Catalysed by pyrimidine-nucleoside phosphorylase: TYPL_3380.
  Thymidine <=> dTMP. ATP + Thymidine <=> ADP + dTMP (R01567, EC 2.7.1.21). Catalysed by thymidine kinase: tdk (TYPL_0850).
  Tetrahydrobiopterin <=> 7,8-Dihydrobiopterin. Tetrahydrobiopterin + NADP+ <=> 7,8-Dihydrobiopterin + NADPH + H+ (R11765, EC 1.5.1.3). Catalysed by dihydrofolate reductase: folA.
  D-Tagatose 6-phosphate <=> D-Tagatose 1,6-bisphosphate. D-Tagatose 6-phosphate + ATP <=> D-Tagatose 1,6-bisphosphate + ADP (R03236, EC 2.7.1.11). Catalysed by 6-phosphofructokinase 1: pfkA.
  D-Tagatose 1,6-bisphosphate <=> D-Glyceraldehyde 3-phosphate. D-Tagatose 1,6-bisphosphate <=> Glycerone phosphate + D-Glyceraldehyde 3-phosphate (R01069, EC 4.1.2.40). Catalysed by tagatose 1,6-diphosphate aldolase GatY/KbaY: TYPL_3810.
  D-Tagatose 6-phosphate <=> D-Tagatose 1,6-bisphosphate. CTP + D-Tagatose 6-phosphate <=> CDP + D-Tagatose 1,6-bisphosphate (R03237, EC 2.7.1.11). Catalysed by 6-phosphofructokinase 1: pfkA.
  D-Tagatose 6-phosphate <=> D-Tagatose 1,6-bisphosphate. UTP + D-Tagatose 6-phosphate <=> UDP + D-Tagatose 1,6-bisphosphate (R03238, EC 2.7.1.11). Catalysed by 6-phosphofructokinase 1: pfkA.
  D-Tagatose 6-phosphate <=> D-Tagatose 1,6-bisphosphate. ITP + D-Tagatose 6-phosphate <=> IDP + D-Tagatose 1,6-bisphosphate (R03239, EC 2.7.1.11). Catalysed by 6-phosphofructokinase 1: pfkA.
  3'-Phosphoadenylyl sulfate <=> Adenylyl sulfate. 3'-Phosphoadenylyl sulfate + H2O <=> Adenylyl sulfate + Orthophosphate (R00508, EC 3.1.3.7). Catalysed by bifunctional oligoribonuclease and PAP phosphatase NrnA: nrnA (TYPL_1040).
  D-Galactose 6-phosphate <=> D-Tagatose 6-phosphate (R03240, EC 5.3.1.26). Catalysed by galactose-6-phosphate isomerase: lacB (TYPL_3820), lacA (TYPL_3830).
  sn-Glycerol 3-phosphate <=> Glycerone phosphate. sn-Glycerol 3-phosphate + NAD+ <=> Glycerone phosphate + NADH + H+ (R00842, EC 1.1.1.94). Catalysed by glycerol-3-phosphate dehydrogenase (NAD(P)+): gpsA (TYPL_1270).
  sn-Glycerol 3-phosphate <=> Glycerone phosphate. sn-Glycerol 3-phosphate + NADP+ <=> Glycerone phosphate + NADPH + H+ (R00844, EC 1.1.1.94). Catalysed by glycerol-3-phosphate dehydrogenase (NAD(P)+): gpsA.
  sn-Glycerol 3-phosphate <=> 1-Acyl-sn-glycerol 3-phosphate. Acyl phosphate + sn-Glycerol 3-phosphate <=> 1-Acyl-sn-glycerol 3-phosphate + Orthophosphate (R12241, EC 2.3.1.275). Catalysed by acyl phosphate:glycerol-3-phosphate acyltransferase: plsY (TYPL_2680).
  N-Acetyl-D-glucosamine 6-phosphate <=> D-Glucosamine 6-phosphate. N-Acetyl-D-glucosamine 6-phosphate + H2O <=> D-Glucosamine 6-phosphate + Acetate (R02059, EC 3.5.1.25). Catalysed by N-acetylglucosamine-6-phosphate deacetylase: TYPL_2120.
  N-Acetyl-D-glucosamine 6-phosphate <=> N-Acetylmuramic acid 6-phosphate. (R)-Lactate + N-Acetyl-D-glucosamine 6-phosphate <=> N-Acetylmuramic acid 6-phosphate + H2O (R08555, EC 4.2.1.126). Catalysed by N-acetylmuramic acid 6-phosphate etherase: murQ (TYPL_0760), TYPL_0910.
  CDP-diacylglycerol <=> Phosphatidylglycerophosphate. CDP-diacylglycerol + sn-Glycerol 3-phosphate <=> CMP + Phosphatidylglycerophosphate (R01801, EC 2.7.8.5). Catalysed by CDP-diacylglycerol---glycerol-3-phosphate 3-phosphatidyltransferase: TYPL_1330.
  Phosphatidylglycerophosphate <=> Phosphatidylglycerol. Phosphatidylglycerophosphate + H2O <=> Phosphatidylglycerol + Orthophosphate (R02029, EC 3.1.3.27). Catalysed by phosphatidylglycerophosphatase: TYPL_2490.
  Cardiolipin <=> Phosphatidylglycerol. 2 Phosphatidylglycerol <=> Cardiolipin + Glycerol (R07390, EC 2.7.8.-). Catalysed by cardiolipin synthase A/B: cls1 (TYPL_0710).
  D-Glucose 6-phosphate <=> D-Glucose. ATP + D-Glucose <=> ADP + D-Glucose 6-phosphate (R00299, EC 2.7.1.2). Catalysed by glucokinase: TYPL_3840.
  D-Glucose 6-phosphate <=> D-Fructose 6-phosphate (R00771, EC 5.3.1.9). Catalysed by glucose-6-phosphate isomerase: TYPL_4610.
  L-Asparagine <=> L-Aspartate. ATP + L-Aspartate + Ammonia <=> AMP + Diphosphate + L-Asparagine (R00483, EC 6.3.1.1). Catalysed by aspartate--ammonia ligase: TYPL_0580.
  Deoxycytidine <=> dCMP. ATP + Deoxycytidine <=> ADP + dCMP (R01666, EC 2.7.1.74). Catalysed by deoxyadenosine/deoxycytidine kinase: TYPL_2550, TYPL_2560, dck.
  Nicotinamide-beta-riboside <=> Nicotinamide. Nicotinamide-beta-riboside + Orthophosphate <=> Nicotinamide + alpha-D-Ribose 1-phosphate (R02294, EC 2.4.2.1). Catalysed by purine-nucleoside phosphorylase: deoD.
  Nicotinamide D-ribonucleotide <=> NAD+. ATP + Nicotinamide D-ribonucleotide <=> Diphosphate + NAD+ (R00137, EC 2.7.7.18). Catalysed by nicotinate-nucleotide adenylyltransferase: nadD.
  Nicotinamide D-ribonucleotide <=> Nicotinate D-ribonucleotide. Nicotinamide D-ribonucleotide + H2O <=> Nicotinate D-ribonucleotide + Ammonia (R02322, EC 3.5.1.42). Catalysed by nicotinamide-nucleotide amidase: cinA (TYPL_1340).
  Deoxycytidine <=> Deoxyuridine. Deoxycytidine + H2O <=> Deoxyuridine + Ammonia (R02485, EC 3.5.4.5). Catalysed by cytidine deaminase: TYPL_4510.
  Deoxyuridine <=> dUMP. ATP + Deoxyuridine <=> ADP + dUMP (R02099, EC 2.7.1.21). Catalysed by thymidine kinase: tdk.
  Deoxyuridine <=> Uracil. Deoxyuridine + Orthophosphate <=> Uracil + 2-Deoxy-D-ribose 1-phosphate (R02484, EC 2.4.2.2, 2.4.2.1). Catalysed by pyrimidine-nucleoside phosphorylase: TYPL_3380; purine-nucleoside phosphorylase: deoD.
  beta-D-Fructose 6-phosphate <=> alpha-D-Glucose 6-phosphate. alpha-D-Glucose 6-phosphate <=> beta-D-Fructose 6-phosphate (R02740, EC 5.3.1.9). Catalysed by glucose-6-phosphate isomerase: TYPL_4610.
  2-Deoxy-D-ribose 5-phosphate <=> D-Glyceraldehyde 3-phosphate. 2-Deoxy-D-ribose 5-phosphate <=> D-Glyceraldehyde 3-phosphate + Acetaldehyde (R01066, EC 4.1.2.4). Catalysed by deoxyribose-phosphate aldolase: deoC (TYPL_2350).
  3-Mercaptolactate <=> Mercaptopyruvate. 3-Mercaptolactate + NAD+ <=> Mercaptopyruvate + NADH + H+ (R03104, EC 1.1.1.27). Catalysed by L-lactate dehydrogenase: ldh.
  2',3'-Cyclic AMP <=> 3'-AMP. 2',3'-Cyclic AMP + H2O <=> 3'-AMP (R03537, EC 3.1.4.16). Catalysed by 2',3'-cyclic-nucleotide 2'-phosphodiesterase: TYPL_1360.
  2',3'-Cyclic UMP <=> 3'-UMP. 2',3'-Cyclic UMP + H2O <=> 3'-UMP (R03538, EC 3.1.4.16). Catalysed by 2',3'-cyclic-nucleotide 2'-phosphodiesterase: TYPL_1360.
  L-Selenocysteine <=> L-Alanine + Hydrogen selenide. L-Selenocysteine + Reduced acceptor <=> Hydrogen selenide + L-Alanine + Acceptor (R03599, EC 4.4.1.16). Catalysed by cysteine desulfurase / selenocysteine lyase: TYPL_4620.
  Glutaminyl-tRNA <=> L-Glutamyl-tRNA(Gln). Glutaminyl-tRNA + L-Glutamate + Orthophosphate + ADP <=> L-Glutamyl-tRNA(Gln) + L-Glutamine + ATP + H2O (R03905, EC 6.3.5.7). Catalysed by aspartyl-tRNA(Asn)/glutamyl-tRNA(Gln) amidotransferase subunit A: gatA (TYPL_2860); aspartyl-tRNA(Asn)/glutamyl-tRNA(Gln) amidotransferase subunit B: gatB (TYPL_2850); aspartyl-tRNA(Asn)/glutamyl-tRNA(Gln) amidotransferase subunit C: TYPL_2870.
  L-Glutamyl-tRNA(Gln) <=> L-Glutamate. ATP + L-Glutamate + tRNA(Gln) <=> AMP + Diphosphate + L-Glutamyl-tRNA(Gln) (R03651, EC 6.1.1.24). Catalysed by nondiscriminating glutamyl-tRNA synthetase: gltX.
  2',3'-Cyclic CMP <=> 3'-CMP. 2',3'-Cyclic CMP + H2O <=> 3'-CMP (R03929, EC 3.1.4.16). Catalysed by 2',3'-cyclic-nucleotide 2'-phosphodiesterase: TYPL_1360.
  L-Selenomethionine <=> Selenomethionyl-tRNA(Met). ATP + L-Selenomethionine + tRNA(Met) <=> AMP + Diphosphate + Selenomethionyl-tRNA(Met) (R04773, EC 6.1.1.10). Catalysed by methionyl-tRNA synthetase: metS (TYPL_0050).
  2',3'-Cyclic GMP <=> Guanosine 3'-phosphate. 2',3'-Cyclic GMP + H2O <=> Guanosine 3'-phosphate (R05135, EC 3.1.4.16). Catalysed by 2',3'-cyclic-nucleotide 2'-phosphodiesterase: TYPL_1360.
  Acyl-[acyl-carrier protein] <=> Acyl phosphate. Acyl-[acyl-carrier protein] + Orthophosphate <=> Acyl phosphate + Acyl-carrier protein (R12240, EC 2.3.1.274). Catalysed by phosphate acyltransferase: plsX (TYPL_1620).

Other genes on the map
  TYPL_0410: F-type H+-transporting ATPase subunit a [K02108]
  TYPL_0420: F-type H+-transporting ATPase subunit b [K02109]
  TYPL_0390: F-type H+-transporting ATPase subunit c [K02110]
  atpA (TYPL_0440): F-type H+/Na+-transporting ATPase subunit alpha [K02111; EC 7.1.2.2, 7.2.2.1]
  atpD (TYPL_0470): F-type H+/Na+-transporting ATPase subunit beta [K02112; EC 7.1.2.2, 7.2.2.1]
  atpH (TYPL_0430): F-type H+-transporting ATPase subunit delta [K02113]
  atpC (TYPL_0480): F-type H+-transporting ATPase subunit epsilon [K02114]
  atpG (TYPL_0450): F-type H+-transporting ATPase subunit gamma [K02115]
  nagB (TYPL_2140): glucosamine-6-phosphate deaminase [K02564; EC 3.5.99.6]

Modules complete in this genome
  Glycolysis, core module involving three-carbon compounds (M00002)
  PRPP biosynthesis, ribose-5P => PRPP (M00005)
  Glycolysis (Embden-Meyerhof pathway), glucose => pyruvate (M00001)
  F-type ATPase, prokaryotes and chloroplasts (M00157)
